CP022562 (sDiegoMart/coralme): Pyrimidine catabolism
Organism: an organism or community that the file does not name
3 reactions and 4 genes.
The model file names no subsystems; reactions are grouped by the subsystem or pathway that their identifiers have in BiGG, VMH, KEGG or MetaCyc, so a group may be only a fragment of its pathway.

1. Dihydropyrimidinase (5,6-dihydrouracil), EC 3.5.2.2
   H2O + 5,6-dihydrouracil -> H+ + N-Carbamoyl-beta-alanine  (cytosol)
   Genes: G_PA14_05770 [CHR29_18120]

2. B-ureidopropionase, EC 3.5.1.6, 3.5.1.87
   H2O + 2 H+ + N-Carbamoyl-beta-alanine -> Ammonium + CO2 + Beta-Alanine  (cytosol)
   Genes: G_PA14_05810 [CHR29_18110]

3. Dihydrouracil dehydrogenase (NADP), EC 1.3.1.2, 1.3.1.1, 1.4.1.13, 1.4.1.14
   NADP+ + 5,6-dihydrouracil <-> H+ + NADPH + Uracil  (cytosol)
   Genes: G_PA14_05740 [CHR29_18130] and G_PA14_05750 [CHR29_18125]